A KEGG organism pathway
Organism: Stenotrophomonas sp. WZN-1 (Prokaryotes > Bacteria > other Gammaproteobacteria > Stenotrophomonas)
Genes are placed on KEGG's reference pathway by orthology. The organism may not use every step.

[Reaction sequence 1]
(1) alpha-D-Glucose => alpha-D-Glucose 6-phosphate. ATP + alpha-D-Glucose <=> ADP + alpha-D-Glucose 6-phosphate (R01786, EC 2.7.1.2). Catalysed by glucokinase: CCR98_08375, CCR98_09495, CCR98_17790.
(2) alpha-D-Glucose 6-phosphate <=> D-Fructose 6-phosphate (R13199, EC 5.3.1.9). Catalysed by glucose-6-phosphate isomerase: CCR98_08330.
(3) D-Fructose 6-phosphate => D-Fructose 1,6-bisphosphate. ATP + D-Fructose 6-phosphate <=> ADP + D-Fructose 1,6-bisphosphate (R00756, EC 2.7.1.11). Catalysed by ATP-dependent phosphofructokinase / diphosphate-dependent phosphofructokinase: CCR98_17160.
(4) D-Fructose 1,6-bisphosphate <=> Glycerone phosphate + D-Glyceraldehyde 3-phosphate (R01068, EC 4.1.2.13). Catalysed by fructose-bisphosphate aldolase, class I: CCR98_16710.
(5) Glycerone phosphate <=> D-Glyceraldehyde 3-phosphate. D-Glyceraldehyde 3-phosphate <=> Glycerone phosphate (R01015, EC 5.3.1.1). Catalysed by triosephosphate isomerase (TIM): CCR98_14730.
(6) D-Glyceraldehyde 3-phosphate <=> 3-Phospho-D-glyceroyl phosphate. D-Glyceraldehyde 3-phosphate + Orthophosphate + NAD+ <=> 3-Phospho-D-glyceroyl phosphate + NADH + H+ (R01061, EC 1.2.1.12). Catalysed by glyceraldehyde 3-phosphate dehydrogenase (phosphorylating): gap (CCR98_16740).
(7) 3-Phospho-D-glyceroyl phosphate <=> 3-Phospho-D-glycerate. ATP + 3-Phospho-D-glycerate <=> ADP + 3-Phospho-D-glyceroyl phosphate (R01512, EC 2.7.2.3). Catalysed by phosphoglycerate kinase: pgk (CCR98_16725).
(8) 3-Phospho-D-glycerate <=> 2-Phospho-D-glycerate. 2-Phospho-D-glycerate <=> 3-Phospho-D-glycerate (R01518, EC 5.4.2.11). Catalysed by 2,3-bisphosphoglycerate-dependent phosphoglycerate mutase: gpmA (CCR98_06380); 2,3-bisphosphoglycerate-dependent phosphoglycerate mutase: CCR98_00550.
(9) 2-Phospho-D-glycerate <=> Phosphoenolpyruvate. 2-Phospho-D-glycerate <=> Phosphoenolpyruvate + H2O (R00658, EC 4.2.1.11). Catalysed by enolase 1/2/3: CCR98_08010.
(10) Phosphoenolpyruvate => Pyruvate. ATP + Pyruvate <=> ADP + Phosphoenolpyruvate (R00200, EC 2.7.1.40). Catalysed by pyruvate kinase: pyk (CCR98_16715).

[Reaction sequence 2]
(1) Pyruvate + Thiamin diphosphate => 2-(alpha-Hydroxyethyl)thiamine diphosphate. Pyruvate + Thiamin diphosphate <=> 2-(alpha-Hydroxyethyl)thiamine diphosphate + CO2 (R00014, EC 1.2.4.1). Catalysed by pyruvate dehydrogenase E1 component: aceE (CCR98_02085), aceE (CCR98_08160).
(2) 2-(alpha-Hydroxyethyl)thiamine diphosphate + Enzyme N6-(lipoyl)lysine <=> [Dihydrolipoyllysine-residue acetyltransferase] S-acetyldihydrolipoyllysine + Thiamin diphosphate (R03270, EC 1.2.4.1). Catalysed by pyruvate dehydrogenase E1 component: aceE.
(3) [Dihydrolipoyllysine-residue acetyltransferase] S-acetyldihydrolipoyllysine <=> Acetyl-CoA + Enzyme N6-(dihydrolipoyl)lysine. Acetyl-CoA + Enzyme N6-(dihydrolipoyl)lysine <=> CoA + [Dihydrolipoyllysine-residue acetyltransferase] S-acetyldihydrolipoyllysine (R02569, EC 2.3.1.12). Catalysed by pyruvate dehydrogenase E2 component (dihydrolipoyllysine-residue acetyltransferase): aceF (CCR98_18270).
- Alternative to steps 1-3: Pyruvate => Acetyl-CoA. Pyruvate + CoA + NAD+ <=> Acetyl-CoA + CO2 + NADH + H+ (R00209, EC 1.2.1.104). Catalysed by pyruvate dehydrogenase E1 component: aceE; dihydrolipoyl dehydrogenase: lpdA (CCR98_13680), lpdA (CCR98_18265); pyruvate dehydrogenase E2 component (dihydrolipoyllysine-residue acetyltransferase): aceF.
(4) Enzyme N6-(dihydrolipoyl)lysine <=> Enzyme N6-(lipoyl)lysine. Enzyme N6-(dihydrolipoyl)lysine + NAD+ <=> Enzyme N6-(lipoyl)lysine + NADH + H+ (R07618, EC 1.8.1.4). Catalysed by dihydrolipoyl dehydrogenase: lpdA.

[Further reactions]
- D-Fructose 1,6-bisphosphate => D-Fructose 6-phosphate. D-Fructose 1,6-bisphosphate + H2O <=> D-Fructose 6-phosphate + Orthophosphate (R00762, EC 3.1.3.11). Catalysed by fructose-1,6-bisphosphatase I: CCR98_00085.
- beta-D-Glucose => beta-D-Glucose 6-phosphate. ATP + beta-D-Glucose <=> ADP + beta-D-Glucose 6-phosphate (R01600, EC 2.7.1.2). Catalysed by glucokinase: CCR98_08375, CCR98_09495, CCR98_17790.
- alpha-D-Glucose 6-phosphate <=> beta-D-Glucose 6-phosphate (R02739, EC 5.1.3.15, 5.3.1.9). Catalysed by glucose-6-phosphate 1-epimerase: CCR98_20755; glucose-6-phosphate isomerase: CCR98_08330.
- alpha-D-Glucose 6-phosphate <=> beta-D-Fructose 6-phosphate (R02740, EC 5.3.1.9). Catalysed by glucose-6-phosphate isomerase: CCR98_08330.
- D-Fructose 6-phosphate <=> D-Fructose 1,6-bisphosphate. Diphosphate + D-Fructose 6-phosphate <=> Orthophosphate + D-Fructose 1,6-bisphosphate (R00764, EC 2.7.1.90). Catalysed by ATP-dependent phosphofructokinase / diphosphate-dependent phosphofructokinase: CCR98_17160.
- Pyruvate <=> Phosphoenolpyruvate. ATP + Pyruvate + H2O <=> AMP + Phosphoenolpyruvate + Orthophosphate (R00199, EC 2.7.9.2). Catalysed by pyruvate, water dikinase: CCR98_12870.
- Acetate => Acetyl-CoA. ATP + Acetate + CoA <=> AMP + Diphosphate + Acetyl-CoA (R00235, EC 6.2.1.1). Catalysed by acetyl-CoA synthetase: acs (CCR98_20580).
- Ethanol <=> Acetaldehyde. Ethanol + NADP+ <=> Acetaldehyde + NADPH + H+ (R00746, EC 1.1.1.2). Catalysed by alcohol dehydrogenase (NADP+): CCR98_17625.
- Ethanol <=> Acetaldehyde. Ethanol + NAD+ <=> Acetaldehyde + NADH + H+ (R00754, EC 1.1.1.1). Catalysed by S-(hydroxymethyl)glutathione dehydrogenase / alcohol dehydrogenase: CCR98_17590; alcohol dehydrogenase, propanol-preferring: CCR98_00125.
- D-Glucose 1-phosphate => alpha-D-Glucose. D-Glucose 1-phosphate + H2O <=> alpha-D-Glucose + Orthophosphate (R00947, EC 3.1.3.10). Catalysed by glucose-1-phosphatase: CCR98_06580; glucose-1-phosphatase: CCR98_17095.
- D-Glucose 1-phosphate <=> alpha-D-Glucose 6-phosphate (R00959, EC 5.4.2.2). Catalysed by phosphomannomutase / phosphoglucomutase: CCR98_01640, CCR98_02885.

[Other genes on the map]
- CCR98_08200: alcohol dehydrogenase [K06150; EC 1.1.99.3]

Name of this pathway: Glycolysis / Gluconeogenesis - Stenotrophomonas sp. WZN-1
KEGG pathway sten00010
Class: Metabolism > Carbohydrate metabolism

[Modules complete in this genome]
- Glycolysis, core module involving three-carbon compounds (M00002)
- Glycolysis (Embden-Meyerhof pathway), glucose => pyruvate (M00001)
- Pyruvate oxidation, pyruvate => acetyl-CoA (M00307)
